Geraniol degradation in Campylobacter coli 1909
Subsystem of AGORA2 Campylobacter coli 1909, a genome-scale metabolic model of Campylobacter coli 1909, version 2.01. It holds 3 reactions and 4 genes.

1. geranoyl-CoA:carbon-dioxide ligase (ADP-forming) (GNLCOSL)
   ATP + cis-Geranyl-CoA + Bicarbonate <-> ADP + H+ + Isohexenyl-glutaconyl-CoA + phosphate  (cytosol)
   Genes: CCO55_RS03640

2. geranial:NAD+ oxidoreductase (GRNLOR)
   H2O + NAD+ + trans-Citral <-> Geranic acid + 2 H+ + NADH  (cytosol)
   Genes: CCO55_RS05535 or FOC43_RS02545 [WP_002779054.1]

3. 3-hydroxy-5-methylhex-4-enoyl-CoA:NAD+ oxidoreductase (HMHOR)
   3-Hydroxy-5-methylhex-4-enoyl-CoA + NAD+ <-> 5-Methyl-3-oxo-4-hexenoyl-CoA + H+ + NADH  (cytosol)
   Genes: WP_002792712.1